One subsystem of Path2Models BMID000000141134, a genome-scale metabolic model of Clostridium cellulovorans (strain ATCC 35296 / DSM 3052 / OCM 3 / 743B): 3 reactions and 3 genes.
The model assigns no subsystems; reactions are grouped by the KEGG pathway of their KEGG reaction, so a group may be only a fragment of its pathway. Arrows are two-way because the pipeline did not curate directions.

- 15(S)-HPETE(1-) + 2 glutathione <-> glutathione disulfide(2-) + H2O + 15(S)-HETE(1-) in the intracellular. Glutathione: 15-HPETE oxidoreductase (EC 1.11.1.9), encoded by Clocel_4215 or Clocel_4216.
- 2 glutathione + 5(S)-HPTE <-> glutathione disulfide(2-) + H2O + 5-hydroxy-6E,8Z,11Z,14Z-icosatetraenoate in the intracellular. Glutathione: 5-HPETE oxidoreductase (EC 1.11.1.9), encoded by Clocel_4215 or Clocel_4216.
- H2O + leukotriene D4 <-> leukotriene E4(1-) + glycine in the intracellular. R05055 (EC 2.3.2.-, 2.3.2.2, 3.4.13.19, 3.4.14.6), encoded by MetaCyc_GIXD_1924_MONOMER.

Subsystem: Arachidonic acid metabolism